460384.0 (lanl/friendlyNets): Amino sugar and nucleotide sugar metabolism
Organism: Enterocloster lavalensis
18 reactions and 33 genes.
The model file names no subsystems; reactions are grouped by the subsystem or pathway that their identifiers have in BiGG, VMH, KEGG or MetaCyc, so a group may be only a fragment of its pathway.

1. CDPglucose 4,6-hydro-lyase (rxn01750_c0), EC 4.2.1.45
   CDP-glucose -> CDP-4-dehydro-6-deoxy-D-glucose + H2O  (cytosol)
   Genes: SEU04819.1

2. N-Acetylneuraminate pyruvate-lyase (N-acetyl-D-mannosamine-forming) (rxn01322_c0), EC 2.7.1.59, 4.1.3.3, 4.2.1.66
   Neu5Ac <-> N-Acetyl-D-mannosamine + Pyruvate  (cytosol)
   Genes: SET71673.1 or SET30100.1

3. ATP:N-acyl-D-mannosamine 6-phosphotransferase (rxn01951_c0), EC 2.7.1.60
   ATP + N-Acetyl-D-mannosamine -> N-Acetylmannosamine 6-phosphate + ADP + H+  (cytosol)
   Genes: SET71506.1

4. N-Acetyl-D-glucosamine 6-phosphate 2-epimerase (rxn01506_c0), EC 5.1.3.9
   N-Acetyl-D-glucosamine 6-phosphate <-> N-Acetylmannosamine 6-phosphate  (cytosol)
   Genes: SET71485.1 or SET99630.1 or SET95711.1

5. N-acetyl-D-glucosamine 2-epimerase (rxn00897_c0), EC 2.7.1.59, 5.1.3.8
   N-Acetyl-D-glucosamine <-> N-Acetyl-D-mannosamine  (cytosol)
   Genes: SET93276.1 or SET92362.1

6. CTP:N-acetylneuraminate cytidylyltransferase (rxn00827_c0), EC 2.7.7.43
   CTP + Neu5Ac -> CMP-N-acetylneuraminate + PPi + H+  (cytosol)
   Genes: SET00554.1

7. N-acetylmuramate 6-phosphate hydro-lyase (N-acetyl-D-glucosamine 6-phosphate forming) (rxn08044_c0), EC 4.2.1.126
   MurNAc 6-phosphate + H2O <-> D-Lactate + H+ + N-Acetyl-D-glucosamine 6-phosphate  (cytosol)
   Genes: SET95647.1 or SEU03366.1

8. N-Acetyl-D-glucosamine-6-phosphate amidohydrolase (rxn01484_c0), EC 3.5.1.25
   N-Acetyl-D-glucosamine 6-phosphate + H2O <-> Acetate + D-Glucosamine phosphate  (cytosol)
   Genes: SET92382.1 or SET93212.1 or SET44501.1 or SET27670.1 or SEU21991.1

9. D-glucosamine-6-phosphate aminohydrolase (ketol isomerizing) (rxn00552_c0), EC 3.5.99.6
   H2O + D-Glucosamine phosphate -> NH3 + D-fructose-6-phosphate  (cytosol)
   Genes: SET93289.1 or SET93306.1 or SET51021.1 or SEU11515.1 or SET92398.1 or SET53187.1 or SEU18599.1 or SET44521.1

10. D-Glucosamine 1-phosphate 1,6-phosphomutase (rxn01485_c0), EC 5.4.2.10
   D-Glucosamine1-phosphate <-> D-Glucosamine phosphate  (cytosol)
   Genes: SET99256.1 or SET68788.1

11. UDP-N-acetylmuramate:NADP+ oxidoreductase (rxn02285_c0), EC 1.1.1.158, 1.3.1.98
   NADP + UDP-MurNAc <-> UDP-N-acetylglucosamine enolpyruvate + NADPH + H+  (cytosol)
   Genes: SET22173.1

12. chitobiose N-acetylglucosaminohydrolase (rxn00016_c0), EC 3.2.1.52
   Chitobiose + H2O -> 2 N-Acetyl-D-glucosamine  (cytosol)
   Genes: SEU10348.1

13. ATP:N-acetyl-D-glucosamine 6-phosphotransferase (rxn00892_c0), EC 2.7.1.59
   ATP + N-Acetyl-D-glucosamine -> ADP + H+ + N-Acetyl-D-glucosamine 6-phosphate  (cytosol)
   Genes: SEU16175.1

14. Acetyl-CoA:D-glucosamine-1-phosphate N-acetyltransferase (rxn03638_c0), EC 2.3.1.157
   D-Glucosamine1-phosphate + Acetyl-CoA -> N-Acetyl-D-glucosamine1-phosphate + CoA + H+  (cytosol)
   Genes: SET08505.1

15. UTP:N-acetyl-alpha-D-glucosamine-1-phosphate uridylyltransferase (rxn00293_c0), EC 2.7.7.23
   UTP + N-Acetyl-D-glucosamine1-phosphate -> PPi + UDP-N-acetylglucosamine  (cytosol)
   Genes: SET08505.1

16. Phosphoenolpyruvate:UDP-N-acetyl-D-glucosamine 1-carboxyvinyl-transferase (rxn00461_c0), EC 2.5.1.7
   UDP-N-acetylglucosamine + Phosphoenolpyruvate -> Phosphate + UDP-N-acetylglucosamine enolpyruvate  (cytosol)
   Genes: SET48575.1 or SET20110.1

17. UDP-N-acetyl-D-glucosamine 4-epimerase (rxn00295_c0), EC 5.1.3.2, 5.1.3.7
   UDP-N-acetylglucosamine -> UDP-N-acetyl-D-galactosamine  (cytosol)

18. UDP-N-acetyl-D-glucosamine 2-epimerase (rxn00297_c0), EC 5.1.3.14
   UDP-N-acetylglucosamine -> UDP-N-acetyl-D-mannosamine  (cytosol)